Nicotinate and nicotinamide metabolism in an organism or community that the file does not name
Subsystem of acAMD-2_SEED_model (celawson87/reverseEcology), a genome-scale metabolic model of an organism or community that the file does not name. It holds 4 reactions and 6 genes.
The model file names no subsystems; reactions are grouped by the subsystem or pathway that their identifiers have in BiGG, VMH, KEGG or MetaCyc, so a group may be only a fragment of its pathway.

- L-Aspartate + O2 -> H+ + Iminoaspartate + H2O2 in the cytosol_0. L-aspartate oxidase (EC 1.4.3.16), encoded by acAMD-2_CDS_572.
- Iminoaspartate + Glycerone-phosphate -> Quinolinate + H+ + 2 H2O + Phosphate in the cytosol_0. quinolinate synthase (EC 2.5.1.72), encoded by acAMD-2_CDS_105.
- Quinolinate + 2 H+ + PRPP -> CO2 + Nicotinate ribonucleotide + PPi in the cytosol_0. Nicotinate-nucleotide:pyrophosphate phosphoribosyltransferase (EC 2.4.2.19), encoded by acAMD-2_CDS_573.
- NAD + NADPH <-> NADP + NADH in the cytosol_0. NADPH:NAD+ oxidoreductase (B-specific) (EC 1.6.1.2), encoded by (acAMD-2_CDS_520 or acAMD-2_CDS_521) or acAMD-2_CDS_522.